The Consensus Genome-Scale Metabolic Model of Yeast (hongzhonglu/digital_cell_course): Pyruvate metabolism
Organism: Saccharomyces cerevisiae S288C
14 reactions and 18 genes.

1. acetyl-CoA synthetase (r_0112), EC 6.2.1.1
   acetate + ATP + coenzyme A → acetyl-CoA + AMP + diphosphate  (cytoplasm)
   Genes: ACS1 [YAL054C] or ACS2 [YLR153C]
   Evidence: PMID 8910545

2. acetyl-CoA synthetase nuclear (r_0114), EC 6.2.1.1
   acetate + ATP + coenzyme A → acetyl-CoA + AMP + diphosphate  (nucleus)
   Genes: ACS2 [YLR153C]
   Evidence: PMID 16857587

3. homocitrate synthase (r_0543), EC 2.3.3.14
   2-oxoglutarate + acetyl-CoA + H2O → coenzyme A + H+ + homocitrate  (nucleus)
   Genes: LYS21 [YDL131W] or LYS20 [YDL182W]
   Note: MetaNetX ID curated (PR #220)

4. aldehyde dehydrogenase (acetylaldehyde, NADP) (r_0175), EC 1.2.1.5
   acetaldehyde + H2O + NADP(+) → acetate + 2 H+ + NADPH  (mitochondrion)
   Genes: ALD5 [YER073W] or ALD4 [YOR374W]
   Evidence: PMID 15256563

5. L-lactaldehyde:NADP+ 1-oxidoreductase (r_0688), EC 1.1.1.-, 1.1.1.21, 1.1.1.265, 1.1.1.283
   H+ + methylglyoxal + NADPH → (S)-lactaldehyde + NADP(+)  (cytoplasm)
   Genes: GRE3 [YHR104W] or GRE2 [YOL151W]
   Evidence: PMID 12722185

6. lactaldehyde dehydrogenase (r_0696)
   (S)-lactaldehyde + H2O + NAD → (S)-lactate + 2 H+ + NADH  (cytoplasm)
   Genes: GRE2 [YOL151W]
   Evidence: PMID 3908097

7. malic enzyme (NAD) (r_0718), EC 1.1.1.38
   (S)-malate + NAD → carbon dioxide + NADH + pyruvate  (mitochondrion)
   Genes: MAE1 [YKL029C]
   Evidence: PMID 9603875, 15491864, 22851014

8. (R)-2-hydroxyglutarate:pyruvate oxidoreductase (r_4755), EC 1.1.99.40
   pyruvate + 2-hydroxyglutarate → (R)-lactate + 2-oxoglutarate  (mitochondrion)
   Genes: DLD2 [YDL178W] or DLD3 [YEL071W]

9. homocitrate synthase (r_1838), EC 2.3.3.14
   2-oxoglutarate + acetyl-CoA + H2O → coenzyme A + H+ + homocitrate  (mitochondrion)
   Genes: LYS21 [YDL131W] or LYS20 [YDL182W]
   Note: MetaNetX ID curated (PR #220)

10. malic enzyme (NADP) (r_0719), EC 1.1.1.38
   (S)-malate + NADP(+) → carbon dioxide + NADPH + pyruvate  (mitochondrion)
   Genes: MAE1 [YKL029C]
   Evidence: PMID 9603875, 15491864, 22851014

11. (R)-lactate:ferricytochrome-c 2-oxidoreductase (r_0001), EC 1.1.2.4, 1.1.99.-
   (R)-lactate [cytoplasm] + 2 ferricytochrome c [mitochondrion] → 2 ferrocytochrome c [mitochondrion] + pyruvate [cytoplasm]
   Genes: (DLD1 [YDL174C] and CYC7 [YEL039C]) or (DLD1 [YDL174C] and CYC1 [YJR048W]) or (CYC7 [YEL039C] and DLD3 [YEL071W]) or (DLD3 [YEL071W] and CYC1 [YJR048W])
   Note: MetaNetX ID curated (PR #220)

12. pyruvate carboxylase (r_0958), EC 6.4.1.1
   ATP + bicarbonate + pyruvate → ADP + H+ + oxaloacetate + phosphate  (cytoplasm)
   Genes: PYC2 [YBR218C] or PYC1 [YGL062W]

13. hydroxyacylglutathione hydrolase (r_0553), EC 3.1.2.6
   (R)-S-lactoylglutathione + H2O → (R)-lactate + glutathione + H+  (cytoplasm)
   Genes: GLO2 [YDR272W]

14. lactoylglutathione lyase (r_0697), EC 4.4.1.5
   glutathione + methylglyoxal → (R)-S-lactoylglutathione  (cytoplasm)
   Genes: GLO1 [YML004C]